Pathway: Glycine, serine and threonine metabolism - Pseudoalteromonas sp. A25
KEGG pathway psaz00260
Organism: Pseudoalteromonas sp. A25 (Prokaryotes > Bacteria > other Gammaproteobacteria > Pseudoalteromonas)
Derived from the reference map by orthology, which does not show that the pathway is active here.
Class: Metabolism > Amino acid metabolism

Serine is derived from 3-phospho-D-glycerate, an intermediate of glycolysis, and glycine is derived from serine. Threonine is an essential amino acid, which animals cannot synthesize. In bacteria and plants, threonine is derived from aspartate.

Threonine biosynthesis, aspartate => homoserine => threonine (module M00018, complete in this genome):
(1) L-Aspartate => 4-Phospho-L-aspartate. ATP + L-Aspartate <=> ADP + 4-Phospho-L-aspartate (R00480, EC 2.7.2.4). Catalysed by aspartate kinase: lysC_1 (PA25_07280), lysC_2 (PA25_15800); bifunctional aspartokinase / homoserine dehydrogenase 1: thrA (PA25_24290); bifunctional aspartokinase / homoserine dehydrogenase 2: PA25_12090, metL (PA25_30050).
(2) 4-Phospho-L-aspartate => L-Aspartate 4-semialdehyde. L-Aspartate 4-semialdehyde + Orthophosphate + NADP+ <=> 4-Phospho-L-aspartate + NADPH + H+ (R02291, EC 1.2.1.11). Catalysed by aspartate-semialdehyde dehydrogenase: asd-2 (PA25_09820), asd (PA25_33110).
(3) L-Aspartate 4-semialdehyde <=> L-Homoserine. L-Homoserine + NAD+ <=> L-Aspartate 4-semialdehyde + NADH + H+ (R01773, EC 1.1.1.3). Catalysed by bifunctional aspartokinase / homoserine dehydrogenase 1: thrA; bifunctional aspartokinase / homoserine dehydrogenase 2: PA25_12090, metL. Alternatively: L-Homoserine + NADP+ <=> L-Aspartate 4-semialdehyde + NADPH + H+ (R01775, EC 1.1.1.3). Catalysed by bifunctional aspartokinase / homoserine dehydrogenase 1: thrA; bifunctional aspartokinase / homoserine dehydrogenase 2: PA25_12090, metL.
(4) L-Homoserine => O-Phospho-L-homoserine. ATP + L-Homoserine <=> ADP + O-Phospho-L-homoserine (R01771, EC 2.7.1.39). Catalysed by homoserine kinase: thrB (PA25_24280).
(5) O-Phospho-L-homoserine => L-Threonine. O-Phospho-L-homoserine + H2O <=> L-Threonine + Orthophosphate (R01466, EC 4.2.3.1). Catalysed by threonine synthase: thrC (PA25_24270).

Serine biosynthesis, glycerate-3P => serine (module M00020, complete in this genome):
(1) 3-Phospho-D-glycerate <=> 3-Phosphonooxypyruvate. 3-Phospho-D-glycerate + NAD+ <=> 3-Phosphonooxypyruvate + NADH + H+ (R01513, EC 1.1.1.95). Catalysed by D-3-phosphoglycerate dehydrogenase / 2-oxoglutarate reductase: serA (PA25_26860).
(2) 3-Phosphonooxypyruvate <=> O-Phospho-L-serine. O-Phospho-L-serine + 2-Oxoglutarate <=> 3-Phosphonooxypyruvate + L-Glutamate (R04173, EC 2.6.1.52). Catalysed by phosphoserine aminotransferase: serC (PA25_16970).
(3) O-Phospho-L-serine => L-Serine. O-Phospho-L-serine + H2O <=> L-Serine + Orthophosphate (R00582, EC 3.1.3.3). Catalysed by phosphoserine phosphatase: serB (PA25_26290).

Betaine biosynthesis, choline => betaine (module M00555, complete in this genome):
(1) Choline => Betaine aldehyde. Choline + Acceptor <=> Betaine aldehyde + Reduced acceptor (R01025, EC 1.1.99.1). Catalysed by choline dehydrogenase: betA (PA25_36760).
(2) Betaine aldehyde => Betaine. Betaine aldehyde + NAD+ + H2O <=> Betaine + NADH + 2 H+ (R02565, EC 1.2.1.8). Catalysed by betaine-aldehyde dehydrogenase: betB (PA25_36750). Alternatively: Betaine aldehyde + NADP+ + H2O <=> Betaine + NADPH + 2 H+ (R02566, EC 1.2.1.8). Catalysed by betaine-aldehyde dehydrogenase: betB.

Glycine cleavage system (module M00621, complete in this genome):
(1) Glycine + Lipoylprotein <=> [Protein]-S8-aminomethyldihydrolipoyllysine + CO2 (R03425, EC 1.4.4.2). Catalysed by glycine cleavage system P protein (glycine dehydrogenase): gcvP (PA25_25610).
(2) [Protein]-S8-aminomethyldihydrolipoyllysine + Tetrahydrofolate <=> Dihydrolipoylprotein + 5,10-Methylenetetrahydrofolate + Ammonia (R04125, EC 2.1.2.10). Catalysed by glycine cleavage system T protein (aminomethyltransferase): gcvT (PA25_25630).
(3) Dihydrolipoylprotein => Lipoylprotein. Dihydrolipoylprotein + NAD+ <=> Lipoylprotein + NADH + H+ (R03815, EC 1.8.1.4). Catalysed by dihydrolipoyl dehydrogenase: lpdA (PA25_26250).
(4) From the substrate of step 2: Glycine + Tetrahydrofolate => Ammonia + 5,10-Methylenetetrahydrofolate. Glycine + Tetrahydrofolate + NAD+ <=> 5,10-Methylenetetrahydrofolate + Ammonia + CO2 + NADH + H+ (R01221, EC 1.4.1.27). Catalysed by glycine cleavage system P protein (glycine dehydrogenase): gcvP; dihydrolipoyl dehydrogenase: lpdA; glycine cleavage system T protein (aminomethyltransferase): gcvT; glycine cleavage system H protein: gcvH (PA25_25620).

Further reactions:
* L-Aspartate 4-semialdehyde => L-2,4-Diaminobutanoate. L-Glutamate + L-Aspartate 4-semialdehyde <=> 2-Oxoglutarate + L-2,4-Diaminobutanoate (R06977, EC 2.6.1.76). Catalysed by diaminobutyrate-2-oxoglutarate transaminase: ectB (PA25_12100).
* Glycine <=> L-Serine. 5,10-Methylenetetrahydrofolate + Glycine + H2O <=> Tetrahydrofolate + L-Serine (R00945, EC 2.1.2.1). Catalysed by glycine hydroxymethyltransferase: glyA (PA25_24260).
* L-Serine => Pyruvate. L-Serine <=> Pyruvate + Ammonia (R00220, EC 4.3.1.17, 4.3.1.19). Catalysed by L-serine dehydratase: sdaA-2 (PA25_20520); threonine dehydratase: ilvA (PA25_30760).
* L-Threonine <=> Glycine. L-Threonine <=> Glycine + Acetaldehyde (R00751, EC 4.1.2.48). Catalysed by threonine aldolase: PA25_36890.
* Glycine <=> L-2-Amino-3-oxobutanoic acid. Acetyl-CoA + Glycine <=> CoA + L-2-Amino-3-oxobutanoic acid (R00371, EC 2.3.1.29). Catalysed by glycine C-acetyltransferase: kbl (PA25_07620).
* Aminoacetone => Methylglyoxal. Aminoacetone + H2O + Oxygen <=> Methylglyoxal + Ammonia + Hydrogen peroxide (R02529, EC 1.4.3.4). Catalysed by monoamine oxidase: PA25_36270.
* Glycine <=> L-Allothreonine. L-Allothreonine <=> Glycine + Acetaldehyde (R06171, EC 4.1.2.48). Catalysed by threonine aldolase: PA25_36890.
* L-Threonine => 2-Oxobutanoate. L-Threonine <=> 2-Oxobutanoate + Ammonia (R00996, EC 4.3.1.19). Catalysed by threonine dehydratase: ilvA.
* L-Threonine => L-2-Amino-3-oxobutanoic acid. L-Threonine + NAD+ <=> L-2-Amino-3-oxobutanoic acid + NADH + H+ (R01465, EC 1.1.1.103). Catalysed by threonine 3-dehydrogenase: tdh (PA25_07630).
* L-Serine <=> D-Serine (R00589, EC 5.1.1.10). Catalysed by amino-acid racemase: racD (PA25_09010).
* D-Serine <=> Pyruvate. D-Serine <=> Pyruvate + Ammonia (R00221, EC 4.3.1.18). Catalysed by D-serine dehydratase: PA25_11740.
* L-Serine => Phosphatidylserine. CDP-diacylglycerol + L-Serine <=> CMP + Phosphatidylserine (R01800, EC 2.7.8.8). Catalysed by CDP-diacylglycerol---serine O-phosphatidyltransferase: pssA (PA25_14190).
* L-Serine => L-Tryptophan. L-Serine + Indoleglycerol phosphate <=> L-Tryptophan + D-Glyceraldehyde 3-phosphate + H2O (R02722, EC 4.2.1.20). Catalysed by tryptophan synthase alpha chain: trpA (PA25_12980); tryptophan synthase beta chain: trpB (PA25_12990).
* D-Glycerate <=> Hydroxypyruvate. D-Glycerate + NAD+ <=> Hydroxypyruvate + NADH + H+ (R01388, EC 1.1.1.29, 1.1.1.81). Catalysed by glycerate dehydrogenase: hprA (PA25_24510); glyoxylate/hydroxypyruvate reductase: ghrA (PA25_09120).
* D-Glycerate <=> Hydroxypyruvate. D-Glycerate + NADP+ <=> Hydroxypyruvate + NADPH + H+ (R01392, EC 1.1.1.79, 1.1.1.81). Catalysed by glyoxylate/hydroxypyruvate reductase: ghrA.
* D-Glycerate => 3-Phospho-D-glycerate. ATP + D-Glycerate <=> ADP + 3-Phospho-D-glycerate (R01514, EC 2.7.1.31). Catalysed by D-glycerate 3-kinase: PA25_21290.
* 2-Phospho-D-glycerate <=> 3-Phospho-D-glycerate (R01518, EC 5.4.2.12). Catalysed by 2,3-bisphosphoglycerate-independent phosphoglycerate mutase: gpmI (PA25_27090).

Modules complete in this genome:
* Serine biosynthesis, glycerate-3P => serine (M00020)
* Threonine biosynthesis, aspartate => homoserine => threonine (M00018)
* Betaine biosynthesis, choline => betaine (M00555)
* Glycine cleavage system (M00621)
